The Consensus Genome-Scale Metabolic Model of Yeast (hongzhonglu/digital_cell_course): Glycerophospholipid metabolism (part 3 of 3)
Organism: Saccharomyces cerevisiae S288C
326 reactions and 19 genes.

226. MLCL (1-16:1, 2-18:1, 4-16:1):PC (1-18:0, 2-18:1) acyltransferase, mitochondrial membrane (r_2802), EC 2.3.1.23
   monolysocardiolipin (1-16:1, 2-18:1, 4-16:1) + phosphatidylcholine (1-18:0, 2-18:1) <=> cardiolipin (1-16:1, 2-18:1, 3-18:1, 4-16:1) + 1-acylglycerophosphocholine (18:0)  (mitochondrial membrane)
   Genes: TAZ1 [YPR140W]
   Evidence: PMID 22345606

227. MLCL (1-16:1, 2-18:1, 4-16:1):PC (1-18:1, 2-18:1) acyltransferase, mitochondrial membrane (r_2803), EC 2.3.1.23
   monolysocardiolipin (1-16:1, 2-18:1, 4-16:1) + phosphatidylcholine (1-18:1, 2-18:1) <=> cardiolipin (1-16:1, 2-18:1, 3-18:1, 4-16:1) + 1-acylglycerophosphocholine (18:1)  (mitochondrial membrane)
   Genes: TAZ1 [YPR140W]
   Evidence: PMID 22345606

228. MLCL (2-18:1, 3-18:0, 4-16:1):PC (1-18:1, 2-18:1) acyltransferase, mitochondrial membrane (r_2691), EC 2.3.1.23
   monolysocardiolipin (2-18:1, 3-18:0, 4-16:1) + phosphatidylcholine (1-18:1, 2-18:1) <=> 1-acylglycerophosphocholine (18:1) + cardiolipin (1-18:1, 2-18:1, 3-18:0, 4-16:1)  (mitochondrial membrane)
   Genes: TAZ1 [YPR140W]
   Evidence: PMID 22345606

229. MLCL (2-18:1, 3-18:1, 4-16:1):PC (1-18:1, 2-18:1) acyltransferase, mitochondrial membrane (r_2699), EC 2.3.1.23
   monolysocardiolipin (2-18:1, 3-18:1, 4-16:1) + phosphatidylcholine (1-18:1, 2-18:1) <=> 1-acylglycerophosphocholine (18:1) + cardiolipin (1-18:1, 2-18:1, 3-18:1, 4-16:1)  (mitochondrial membrane)
   Genes: TAZ1 [YPR140W]
   Evidence: PMID 22345606

230. MLCL (2-18:1, 3-16:0, 4-18:1):PC (1-18:1, 2-16:1) acyltransferase, mitochondrial membrane (r_2703), EC 2.3.1.23
   monolysocardiolipin (2-18:1, 3-16:0, 4-18:1) + phosphatidylcholine (1-18:1, 2-16:1) <=> cardiolipin (1-16:1, 2-18:1, 3-16:0, 4-18:1) + 1-acylglycerophosphocholine (18:1)  (mitochondrial membrane)
   Genes: TAZ1 [YPR140W]
   Evidence: PMID 22345606

231. MLCL (2-18:1, 3-16:0, 4-18:1):PC (1-16:0, 2-16:1) acyltransferase, mitochondrial membrane (r_2700), EC 2.3.1.23
   monolysocardiolipin (2-18:1, 3-16:0, 4-18:1) + phosphatidylcholine (1-16:0, 2-16:1) <=> cardiolipin (1-16:1, 2-18:1, 3-16:0, 4-18:1) + 1-acylglycerophosphocholine (16:0)  (mitochondrial membrane)
   Genes: TAZ1 [YPR140W]
   Evidence: PMID 22345606

232. MLCL (2-18:1, 3-16:0, 4-18:1):PC (1-16:1, 2-16:1) acyltransferase, mitochondrial membrane (r_2701), EC 2.3.1.23
   monolysocardiolipin (2-18:1, 3-16:0, 4-18:1) + phosphatidylcholine (1-16:1, 2-16:1) <=> cardiolipin (1-16:1, 2-18:1, 3-16:0, 4-18:1) + 1-acylglycerophosphocholine (16:1)  (mitochondrial membrane)
   Genes: TAZ1 [YPR140W]
   Evidence: PMID 22345606

233. MLCL (2-18:1, 3-16:0, 4-18:1):PC (1-18:0, 2-16:1) acyltransferase, mitochondrial membrane (r_2702), EC 2.3.1.23
   monolysocardiolipin (2-18:1, 3-16:0, 4-18:1) + phosphatidylcholine (1-18:0, 2-16:1) <=> cardiolipin (1-16:1, 2-18:1, 3-16:0, 4-18:1) + 1-acylglycerophosphocholine (18:0)  (mitochondrial membrane)
   Genes: TAZ1 [YPR140W]
   Evidence: PMID 22345606

234. MLCL (2-18:1, 3-18:1, 4-16:1):PC (1-18:0, 2-18:1) acyltransferase, mitochondrial membrane (r_2698), EC 2.3.1.23
   monolysocardiolipin (2-18:1, 3-18:1, 4-16:1) + phosphatidylcholine (1-18:0, 2-18:1) <=> 1-acylglycerophosphocholine (18:0) + cardiolipin (1-18:1, 2-18:1, 3-18:1, 4-16:1)  (mitochondrial membrane)
   Genes: TAZ1 [YPR140W]
   Evidence: PMID 22345606

235. MLCL (2-18:1, 3-16:0, 4-18:1):PC (1-18:0, 2-18:1) acyltransferase, mitochondrial membrane (r_2706), EC 2.3.1.23
   monolysocardiolipin (2-18:1, 3-16:0, 4-18:1) + phosphatidylcholine (1-18:0, 2-18:1) <=> 1-acylglycerophosphocholine (18:0) + cardiolipin (1-18:1, 2-18:1, 3-16:0, 4-18:1)  (mitochondrial membrane)
   Genes: TAZ1 [YPR140W]
   Evidence: PMID 22345606

236. MLCL (2-18:1, 3-16:1, 4-18:1):PC (1-18:0, 2-16:1) acyltransferase, mitochondrial membrane (r_2710), EC 2.3.1.23
   monolysocardiolipin (2-18:1, 3-16:1, 4-18:1) + phosphatidylcholine (1-18:0, 2-16:1) <=> cardiolipin (1-16:1, 2-18:1, 3-16:1, 4-18:1) + 1-acylglycerophosphocholine (18:0)  (mitochondrial membrane)
   Genes: TAZ1 [YPR140W]
   Evidence: PMID 22345606

237. MLCL (2-18:1, 3-16:1, 4-18:1):PC (1-16:0, 2-16:1) acyltransferase, mitochondrial membrane (r_2708), EC 2.3.1.23
   monolysocardiolipin (2-18:1, 3-16:1, 4-18:1) + phosphatidylcholine (1-16:0, 2-16:1) <=> cardiolipin (1-16:1, 2-18:1, 3-16:1, 4-18:1) + 1-acylglycerophosphocholine (16:0)  (mitochondrial membrane)
   Genes: TAZ1 [YPR140W]
   Evidence: PMID 22345606

238. MLCL (2-18:1, 3-16:1, 4-18:1):PC (1-16:1, 2-16:1) acyltransferase, mitochondrial membrane (r_2709), EC 2.3.1.23
   monolysocardiolipin (2-18:1, 3-16:1, 4-18:1) + phosphatidylcholine (1-16:1, 2-16:1) <=> cardiolipin (1-16:1, 2-18:1, 3-16:1, 4-18:1) + 1-acylglycerophosphocholine (16:1)  (mitochondrial membrane)
   Genes: TAZ1 [YPR140W]
   Evidence: PMID 22345606

239. MLCL (2-18:1, 3-16:1, 4-18:1):PC (1-18:1, 2-16:1) acyltransferase, mitochondrial membrane (r_2711), EC 2.3.1.23
   monolysocardiolipin (2-18:1, 3-16:1, 4-18:1) + phosphatidylcholine (1-18:1, 2-16:1) <=> cardiolipin (1-16:1, 2-18:1, 3-16:1, 4-18:1) + 1-acylglycerophosphocholine (18:1)  (mitochondrial membrane)
   Genes: TAZ1 [YPR140W]
   Evidence: PMID 22345606

240. MLCL (1-16:1, 2-18:1, 4-18:1):PC (1-16:0, 2-16:1) acyltransferase, mitochondrial membrane (r_2804), EC 2.3.1.23
   monolysocardiolipin (1-16:1, 2-18:1, 4-18:1) + phosphatidylcholine (1-16:0, 2-16:1) <=> cardiolipin (1-16:1, 2-18:1, 3-16:1, 4-18:1) + 1-acylglycerophosphocholine (16:0)  (mitochondrial membrane)
   Genes: TAZ1 [YPR140W]
   Evidence: PMID 22345606

241. MLCL (1-16:1, 2-18:1, 4-18:1):PC (1-16:1, 2-16:1) acyltransferase, mitochondrial membrane (r_2805), EC 2.3.1.23
   monolysocardiolipin (1-16:1, 2-18:1, 4-18:1) + phosphatidylcholine (1-16:1, 2-16:1) <=> cardiolipin (1-16:1, 2-18:1, 3-16:1, 4-18:1) + 1-acylglycerophosphocholine (16:1)  (mitochondrial membrane)
   Genes: TAZ1 [YPR140W]
   Evidence: PMID 22345606

242. MLCL (1-16:1, 2-18:1, 4-18:1):PC (1-18:0, 2-16:1) acyltransferase, mitochondrial membrane (r_2806), EC 2.3.1.23
   monolysocardiolipin (1-16:1, 2-18:1, 4-18:1) + phosphatidylcholine (1-18:0, 2-16:1) <=> cardiolipin (1-16:1, 2-18:1, 3-16:1, 4-18:1) + 1-acylglycerophosphocholine (18:0)  (mitochondrial membrane)
   Genes: TAZ1 [YPR140W]
   Evidence: PMID 22345606

243. MLCL (1-16:1, 2-18:1, 4-18:1):PC (1-18:1, 2-16:1) acyltransferase, mitochondrial membrane (r_2807), EC 2.3.1.23
   monolysocardiolipin (1-16:1, 2-18:1, 4-18:1) + phosphatidylcholine (1-18:1, 2-16:1) <=> cardiolipin (1-16:1, 2-18:1, 3-16:1, 4-18:1) + 1-acylglycerophosphocholine (18:1)  (mitochondrial membrane)
   Genes: TAZ1 [YPR140W]
   Evidence: PMID 22345606

244. MLCL (2-18:1, 3-16:0, 4-18:1):PC (1-18:1, 2-18:1) acyltransferase, mitochondrial membrane (r_2707), EC 2.3.1.23
   monolysocardiolipin (2-18:1, 3-16:0, 4-18:1) + phosphatidylcholine (1-18:1, 2-18:1) <=> 1-acylglycerophosphocholine (18:1) + cardiolipin (1-18:1, 2-18:1, 3-16:0, 4-18:1)  (mitochondrial membrane)
   Genes: TAZ1 [YPR140W]
   Evidence: PMID 22345606

245. MLCL (2-18:1, 3-16:1, 4-18:1):PC (1-18:1, 2-18:1) acyltransferase, mitochondrial membrane (r_2715), EC 2.3.1.23
   monolysocardiolipin (2-18:1, 3-16:1, 4-18:1) + phosphatidylcholine (1-18:1, 2-18:1) <=> 1-acylglycerophosphocholine (18:1) + cardiolipin (1-18:1, 2-18:1, 3-16:1, 4-18:1)  (mitochondrial membrane)
   Genes: TAZ1 [YPR140W]
   Evidence: PMID 22345606

246. MLCL (1-16:0, 2-16:1, 4-16:1):PC (1-18:1, 2-16:1) acyltransferase, mitochondrial membrane (r_2719), EC 2.3.1.23
   monolysocardiolipin (1-16:0, 2-16:1, 4-16:1) + phosphatidylcholine (1-18:1, 2-16:1) <=> cardiolipin (1-16:0, 2-16:1, 3-16:1, 4-16:1) + 1-acylglycerophosphocholine (18:1)  (mitochondrial membrane)
   Genes: TAZ1 [YPR140W]
   Evidence: PMID 22345606

247. MLCL (1-16:0, 2-16:1, 4-16:1):PC (1-16:0, 2-16:1) acyltransferase, mitochondrial membrane (r_2716), EC 2.3.1.23
   monolysocardiolipin (1-16:0, 2-16:1, 4-16:1) + phosphatidylcholine (1-16:0, 2-16:1) <=> cardiolipin (1-16:0, 2-16:1, 3-16:1, 4-16:1) + 1-acylglycerophosphocholine (16:0)  (mitochondrial membrane)
   Genes: TAZ1 [YPR140W]
   Evidence: PMID 22345606

248. MLCL (1-16:0, 2-16:1, 4-16:1):PC (1-16:1, 2-16:1) acyltransferase, mitochondrial membrane (r_2717), EC 2.3.1.23
   monolysocardiolipin (1-16:0, 2-16:1, 4-16:1) + phosphatidylcholine (1-16:1, 2-16:1) <=> cardiolipin (1-16:0, 2-16:1, 3-16:1, 4-16:1) + 1-acylglycerophosphocholine (16:1)  (mitochondrial membrane)
   Genes: TAZ1 [YPR140W]
   Evidence: PMID 22345606

249. MLCL (1-16:0, 2-16:1, 4-16:1):PC (1-18:0, 2-16:1) acyltransferase, mitochondrial membrane (r_2718), EC 2.3.1.23
   monolysocardiolipin (1-16:0, 2-16:1, 4-16:1) + phosphatidylcholine (1-18:0, 2-16:1) <=> cardiolipin (1-16:0, 2-16:1, 3-16:1, 4-16:1) + 1-acylglycerophosphocholine (18:0)  (mitochondrial membrane)
   Genes: TAZ1 [YPR140W]
   Evidence: PMID 22345606

250. MLCL (2-18:1, 3-16:1, 4-18:1):PC (1-18:0, 2-18:1) acyltransferase, mitochondrial membrane (r_2714), EC 2.3.1.23
   monolysocardiolipin (2-18:1, 3-16:1, 4-18:1) + phosphatidylcholine (1-18:0, 2-18:1) <=> 1-acylglycerophosphocholine (18:0) + cardiolipin (1-18:1, 2-18:1, 3-16:1, 4-18:1)  (mitochondrial membrane)
   Genes: TAZ1 [YPR140W]
   Evidence: PMID 22345606

251. MLCL (1-16:0, 2-16:1, 4-16:1):PC (1-18:0, 2-18:1) acyltransferase, mitochondrial membrane (r_2722), EC 2.3.1.23
   monolysocardiolipin (1-16:0, 2-16:1, 4-16:1) + phosphatidylcholine (1-18:0, 2-18:1) <=> cardiolipin (1-16:0, 2-16:1, 3-18:1, 4-16:1) + 1-acylglycerophosphocholine (18:0)  (mitochondrial membrane)
   Genes: TAZ1 [YPR140W]
   Evidence: PMID 22345606

252. MLCL (1-16:0, 2-16:1, 4-16:1):PC (1-16:0, 2-18:1) acyltransferase, mitochondrial membrane (r_2720), EC 2.3.1.23
   monolysocardiolipin (1-16:0, 2-16:1, 4-16:1) + phosphatidylcholine (1-16:0, 2-18:1) <=> cardiolipin (1-16:0, 2-16:1, 3-18:1, 4-16:1) + 1-acylglycerophosphocholine (16:0)  (mitochondrial membrane)
   Genes: TAZ1 [YPR140W]
   Evidence: PMID 22345606

253. MLCL (1-16:0, 2-16:1, 4-16:1):PC (1-16:1, 2-18:1) acyltransferase, mitochondrial membrane (r_2721), EC 2.3.1.23
   monolysocardiolipin (1-16:0, 2-16:1, 4-16:1) + phosphatidylcholine (1-16:1, 2-18:1) <=> cardiolipin (1-16:0, 2-16:1, 3-18:1, 4-16:1) + 1-acylglycerophosphocholine (16:1)  (mitochondrial membrane)
   Genes: TAZ1 [YPR140W]
   Evidence: PMID 22345606

254. MLCL (1-16:0, 2-16:1, 4-16:1):PC (1-18:1, 2-18:1) acyltransferase, mitochondrial membrane (r_2723), EC 2.3.1.23
   monolysocardiolipin (1-16:0, 2-16:1, 4-16:1) + phosphatidylcholine (1-18:1, 2-18:1) <=> cardiolipin (1-16:0, 2-16:1, 3-18:1, 4-16:1) + 1-acylglycerophosphocholine (18:1)  (mitochondrial membrane)
   Genes: TAZ1 [YPR140W]
   Evidence: PMID 22345606

255. MLCL (1-16:0, 2-16:1, 4-18:1):PC (1-18:1, 2-16:1) acyltransferase, mitochondrial membrane (r_2727), EC 2.3.1.23
   monolysocardiolipin (1-16:0, 2-16:1, 4-18:1) + phosphatidylcholine (1-18:1, 2-16:1) <=> cardiolipin (1-16:0, 2-16:1, 3-16:1, 4-18:1) + 1-acylglycerophosphocholine (18:1)  (mitochondrial membrane)
   Genes: TAZ1 [YPR140W]
   Evidence: PMID 22345606

256. MLCL (1-16:0, 2-16:1, 4-18:1):PC (1-16:0, 2-16:1) acyltransferase, mitochondrial membrane (r_2724), EC 2.3.1.23
   monolysocardiolipin (1-16:0, 2-16:1, 4-18:1) + phosphatidylcholine (1-16:0, 2-16:1) <=> cardiolipin (1-16:0, 2-16:1, 3-16:1, 4-18:1) + 1-acylglycerophosphocholine (16:0)  (mitochondrial membrane)
   Genes: TAZ1 [YPR140W]
   Evidence: PMID 22345606

257. MLCL (1-16:0, 2-16:1, 4-18:1):PC (1-16:1, 2-16:1) acyltransferase, mitochondrial membrane (r_2725), EC 2.3.1.23
   monolysocardiolipin (1-16:0, 2-16:1, 4-18:1) + phosphatidylcholine (1-16:1, 2-16:1) <=> cardiolipin (1-16:0, 2-16:1, 3-16:1, 4-18:1) + 1-acylglycerophosphocholine (16:1)  (mitochondrial membrane)
   Genes: TAZ1 [YPR140W]
   Evidence: PMID 22345606

258. MLCL (1-16:0, 2-16:1, 4-18:1):PC (1-18:0, 2-16:1) acyltransferase, mitochondrial membrane (r_2726), EC 2.3.1.23
   monolysocardiolipin (1-16:0, 2-16:1, 4-18:1) + phosphatidylcholine (1-18:0, 2-16:1) <=> cardiolipin (1-16:0, 2-16:1, 3-16:1, 4-18:1) + 1-acylglycerophosphocholine (18:0)  (mitochondrial membrane)
   Genes: TAZ1 [YPR140W]
   Evidence: PMID 22345606

259. MLCL (1-16:0, 2-16:1, 4-18:1):PC (1-18:0, 2-18:1) acyltransferase, mitochondrial membrane (r_2730), EC 2.3.1.23
   monolysocardiolipin (1-16:0, 2-16:1, 4-18:1) + phosphatidylcholine (1-18:0, 2-18:1) <=> 1-acylglycerophosphocholine (18:0) + cardiolipin (1-16:0, 2-16:1, 3-18:1, 4-18:1)  (mitochondrial membrane)
   Genes: TAZ1 [YPR140W]
   Evidence: PMID 22345606

260. MLCL (1-16:1, 2-16:1, 4-18:1):PC (1-18:0, 2-18:1) acyltransferase, mitochondrial membrane (r_2746), EC 2.3.1.23
   monolysocardiolipin (1-16:1, 2-16:1, 4-18:1) + phosphatidylcholine (1-18:0, 2-18:1) <=> 1-acylglycerophosphocholine (18:0) + cardiolipin (1-16:1, 2-16:1, 3-18:1, 4-18:1)  (mitochondrial membrane)
   Genes: TAZ1 [YPR140W]
   Evidence: PMID 22345606

261. MLCL (1-18:0, 2-16:1, 4-16:1):PC (1-18:0, 2-16:1) acyltransferase, mitochondrial membrane (r_2750), EC 2.3.1.23
   monolysocardiolipin (1-18:0, 2-16:1, 4-16:1) + phosphatidylcholine (1-18:0, 2-16:1) <=> cardiolipin (1-18:0, 2-16:1, 3-16:1, 4-16:1) + 1-acylglycerophosphocholine (18:0)  (mitochondrial membrane)
   Genes: TAZ1 [YPR140W]
   Evidence: PMID 22345606

262. MLCL (1-18:0, 2-16:1, 4-16:1):PC (1-16:0, 2-16:1) acyltransferase, mitochondrial membrane (r_2748), EC 2.3.1.23
   monolysocardiolipin (1-18:0, 2-16:1, 4-16:1) + phosphatidylcholine (1-16:0, 2-16:1) <=> cardiolipin (1-18:0, 2-16:1, 3-16:1, 4-16:1) + 1-acylglycerophosphocholine (16:0)  (mitochondrial membrane)
   Genes: TAZ1 [YPR140W]
   Evidence: PMID 22345606

263. MLCL (1-18:0, 2-16:1, 4-16:1):PC (1-16:1, 2-16:1) acyltransferase, mitochondrial membrane (r_2749), EC 2.3.1.23
   monolysocardiolipin (1-18:0, 2-16:1, 4-16:1) + phosphatidylcholine (1-16:1, 2-16:1) <=> cardiolipin (1-18:0, 2-16:1, 3-16:1, 4-16:1) + 1-acylglycerophosphocholine (16:1)  (mitochondrial membrane)
   Genes: TAZ1 [YPR140W]
   Evidence: PMID 22345606

264. MLCL (1-18:0, 2-16:1, 4-16:1):PC (1-18:1, 2-16:1) acyltransferase, mitochondrial membrane (r_2751), EC 2.3.1.23
   monolysocardiolipin (1-18:0, 2-16:1, 4-16:1) + phosphatidylcholine (1-18:1, 2-16:1) <=> cardiolipin (1-18:0, 2-16:1, 3-16:1, 4-16:1) + 1-acylglycerophosphocholine (18:1)  (mitochondrial membrane)
   Genes: TAZ1 [YPR140W]
   Evidence: PMID 22345606

265. MLCL (1-16:0, 2-16:1, 4-18:1):PC (1-18:1, 2-18:1) acyltransferase, mitochondrial membrane (r_2731), EC 2.3.1.23
   monolysocardiolipin (1-16:0, 2-16:1, 4-18:1) + phosphatidylcholine (1-18:1, 2-18:1) <=> 1-acylglycerophosphocholine (18:1) + cardiolipin (1-16:0, 2-16:1, 3-18:1, 4-18:1)  (mitochondrial membrane)
   Genes: TAZ1 [YPR140W]
   Evidence: PMID 22345606

266. MLCL (1-16:1, 2-16:1, 4-18:1):PC (1-18:1, 2-18:1) acyltransferase, mitochondrial membrane (r_2747), EC 2.3.1.23
   monolysocardiolipin (1-16:1, 2-16:1, 4-18:1) + phosphatidylcholine (1-18:1, 2-18:1) <=> 1-acylglycerophosphocholine (18:1) + cardiolipin (1-16:1, 2-16:1, 3-18:1, 4-18:1)  (mitochondrial membrane)
   Genes: TAZ1 [YPR140W]
   Evidence: PMID 22345606

267. MLCL (1-18:0, 2-16:1, 4-16:1):PC (1-18:1, 2-18:1) acyltransferase, mitochondrial membrane (r_2755), EC 2.3.1.23
   monolysocardiolipin (1-18:0, 2-16:1, 4-16:1) + phosphatidylcholine (1-18:1, 2-18:1) <=> cardiolipin (1-18:0, 2-16:1, 3-18:1, 4-16:1) + 1-acylglycerophosphocholine (18:1)  (mitochondrial membrane)
   Genes: TAZ1 [YPR140W]
   Evidence: PMID 22345606

268. MLCL (1-18:0, 2-16:1, 4-16:1):PC (1-16:0, 2-18:1) acyltransferase, mitochondrial membrane (r_2752), EC 2.3.1.23
   monolysocardiolipin (1-18:0, 2-16:1, 4-16:1) + phosphatidylcholine (1-16:0, 2-18:1) <=> cardiolipin (1-18:0, 2-16:1, 3-18:1, 4-16:1) + 1-acylglycerophosphocholine (16:0)  (mitochondrial membrane)
   Genes: TAZ1 [YPR140W]
   Evidence: PMID 22345606

269. MLCL (1-18:0, 2-16:1, 4-16:1):PC (1-16:1, 2-18:1) acyltransferase, mitochondrial membrane (r_2753), EC 2.3.1.23
   monolysocardiolipin (1-18:0, 2-16:1, 4-16:1) + phosphatidylcholine (1-16:1, 2-18:1) <=> cardiolipin (1-18:0, 2-16:1, 3-18:1, 4-16:1) + 1-acylglycerophosphocholine (16:1)  (mitochondrial membrane)
   Genes: TAZ1 [YPR140W]
   Evidence: PMID 22345606

270. MLCL (1-18:0, 2-16:1, 4-16:1):PC (1-18:0, 2-18:1) acyltransferase, mitochondrial membrane (r_2754), EC 2.3.1.23
   monolysocardiolipin (1-18:0, 2-16:1, 4-16:1) + phosphatidylcholine (1-18:0, 2-18:1) <=> cardiolipin (1-18:0, 2-16:1, 3-18:1, 4-16:1) + 1-acylglycerophosphocholine (18:0)  (mitochondrial membrane)
   Genes: TAZ1 [YPR140W]
   Evidence: PMID 22345606

271. MLCL (1-18:0, 2-16:1, 4-18:1):PC (1-18:0, 2-16:1) acyltransferase, mitochondrial membrane (r_2758), EC 2.3.1.23
   monolysocardiolipin (1-18:0, 2-16:1, 4-18:1) + phosphatidylcholine (1-18:0, 2-16:1) <=> cardiolipin (1-18:0, 2-16:1, 3-16:1, 4-18:1) + 1-acylglycerophosphocholine (18:0)  (mitochondrial membrane)
   Genes: TAZ1 [YPR140W]
   Evidence: PMID 22345606

272. MLCL (1-18:0, 2-16:1, 4-18:1):PC (1-16:0, 2-16:1) acyltransferase, mitochondrial membrane (r_2756), EC 2.3.1.23
   monolysocardiolipin (1-18:0, 2-16:1, 4-18:1) + phosphatidylcholine (1-16:0, 2-16:1) <=> cardiolipin (1-18:0, 2-16:1, 3-16:1, 4-18:1) + 1-acylglycerophosphocholine (16:0)  (mitochondrial membrane)
   Genes: TAZ1 [YPR140W]
   Evidence: PMID 22345606

273. MLCL (1-18:0, 2-16:1, 4-18:1):PC (1-16:1, 2-16:1) acyltransferase, mitochondrial membrane (r_2757), EC 2.3.1.23
   monolysocardiolipin (1-18:0, 2-16:1, 4-18:1) + phosphatidylcholine (1-16:1, 2-16:1) <=> cardiolipin (1-18:0, 2-16:1, 3-16:1, 4-18:1) + 1-acylglycerophosphocholine (16:1)  (mitochondrial membrane)
   Genes: TAZ1 [YPR140W]
   Evidence: PMID 22345606

274. MLCL (1-18:0, 2-16:1, 4-18:1):PC (1-18:1, 2-16:1) acyltransferase, mitochondrial membrane (r_2759), EC 2.3.1.23
   monolysocardiolipin (1-18:0, 2-16:1, 4-18:1) + phosphatidylcholine (1-18:1, 2-16:1) <=> cardiolipin (1-18:0, 2-16:1, 3-16:1, 4-18:1) + 1-acylglycerophosphocholine (18:1)  (mitochondrial membrane)
   Genes: TAZ1 [YPR140W]
   Evidence: PMID 22345606

275. MLCL (1-18:0, 2-16:1, 4-18:1):PC (1-18:1, 2-18:1) acyltransferase, mitochondrial membrane (r_2763), EC 2.3.1.23
   monolysocardiolipin (1-18:0, 2-16:1, 4-18:1) + phosphatidylcholine (1-18:1, 2-18:1) <=> 1-acylglycerophosphocholine (18:1) + cardiolipin (1-18:0, 2-16:1, 3-18:1, 4-18:1)  (mitochondrial membrane)
   Genes: TAZ1 [YPR140W]
   Evidence: PMID 22345606

276. MLCL (1-18:1, 2-16:1, 4-18:1):PC (1-18:1, 2-18:1) acyltransferase, mitochondrial membrane (r_2779), EC 2.3.1.23
   monolysocardiolipin (1-18:1, 2-16:1, 4-18:1) + phosphatidylcholine (1-18:1, 2-18:1) <=> 1-acylglycerophosphocholine (18:1) + cardiolipin (1-18:1, 2-16:1, 3-18:1, 4-18:1)  (mitochondrial membrane)
   Genes: TAZ1 [YPR140W]
   Evidence: PMID 22345606

277. MLCL (1-16:0, 2-18:1, 4-16:1):PC (1-18:1, 2-16:1) acyltransferase, mitochondrial membrane (r_2783), EC 2.3.1.23
   monolysocardiolipin (1-16:0, 2-18:1, 4-16:1) + phosphatidylcholine (1-18:1, 2-16:1) <=> cardiolipin (1-16:0, 2-18:1, 3-16:1, 4-16:1) + 1-acylglycerophosphocholine (18:1)  (mitochondrial membrane)
   Genes: TAZ1 [YPR140W]
   Evidence: PMID 22345606

278. MLCL (1-16:0, 2-18:1, 4-16:1):PC (1-16:0, 2-16:1) acyltransferase, mitochondrial membrane (r_2780), EC 2.3.1.23
   monolysocardiolipin (1-16:0, 2-18:1, 4-16:1) + phosphatidylcholine (1-16:0, 2-16:1) <=> cardiolipin (1-16:0, 2-18:1, 3-16:1, 4-16:1) + 1-acylglycerophosphocholine (16:0)  (mitochondrial membrane)
   Genes: TAZ1 [YPR140W]
   Evidence: PMID 22345606

279. MLCL (1-16:0, 2-18:1, 4-16:1):PC (1-16:1, 2-16:1) acyltransferase, mitochondrial membrane (r_2781), EC 2.3.1.23
   monolysocardiolipin (1-16:0, 2-18:1, 4-16:1) + phosphatidylcholine (1-16:1, 2-16:1) <=> cardiolipin (1-16:0, 2-18:1, 3-16:1, 4-16:1) + 1-acylglycerophosphocholine (16:1)  (mitochondrial membrane)
   Genes: TAZ1 [YPR140W]
   Evidence: PMID 22345606

280. MLCL (1-16:0, 2-18:1, 4-16:1):PC (1-18:0, 2-16:1) acyltransferase, mitochondrial membrane (r_2782), EC 2.3.1.23
   monolysocardiolipin (1-16:0, 2-18:1, 4-16:1) + phosphatidylcholine (1-18:0, 2-16:1) <=> cardiolipin (1-16:0, 2-18:1, 3-16:1, 4-16:1) + 1-acylglycerophosphocholine (18:0)  (mitochondrial membrane)
   Genes: TAZ1 [YPR140W]
   Evidence: PMID 22345606

281. MLCL (1-18:0, 2-16:1, 4-18:1):PC (1-18:0, 2-18:1) acyltransferase, mitochondrial membrane (r_2762), EC 2.3.1.23
   monolysocardiolipin (1-18:0, 2-16:1, 4-18:1) + phosphatidylcholine (1-18:0, 2-18:1) <=> 1-acylglycerophosphocholine (18:0) + cardiolipin (1-18:0, 2-16:1, 3-18:1, 4-18:1)  (mitochondrial membrane)
   Genes: TAZ1 [YPR140W]
   Evidence: PMID 22345606

282. MLCL (1-18:1, 2-16:1, 4-18:1):PC (1-18:0, 2-18:1) acyltransferase, mitochondrial membrane (r_2778), EC 2.3.1.23
   monolysocardiolipin (1-18:1, 2-16:1, 4-18:1) + phosphatidylcholine (1-18:0, 2-18:1) <=> 1-acylglycerophosphocholine (18:0) + cardiolipin (1-18:1, 2-16:1, 3-18:1, 4-18:1)  (mitochondrial membrane)
   Genes: TAZ1 [YPR140W]
   Evidence: PMID 22345606

283. MLCL (1-16:0, 2-18:1, 4-16:1):PC (1-18:0, 2-18:1) acyltransferase, mitochondrial membrane (r_2786), EC 2.3.1.23
   monolysocardiolipin (1-16:0, 2-18:1, 4-16:1) + phosphatidylcholine (1-18:0, 2-18:1) <=> cardiolipin (1-16:0, 2-18:1, 3-18:1, 4-16:1) + 1-acylglycerophosphocholine (18:0)  (mitochondrial membrane)
   Genes: TAZ1 [YPR140W]
   Evidence: PMID 22345606

284. MLCL (1-16:0, 2-18:1, 4-16:1):PC (1-16:0, 2-18:1) acyltransferase, mitochondrial membrane (r_2784), EC 2.3.1.23
   monolysocardiolipin (1-16:0, 2-18:1, 4-16:1) + phosphatidylcholine (1-16:0, 2-18:1) <=> cardiolipin (1-16:0, 2-18:1, 3-18:1, 4-16:1) + 1-acylglycerophosphocholine (16:0)  (mitochondrial membrane)
   Genes: TAZ1 [YPR140W]
   Evidence: PMID 22345606

285. MLCL (1-16:0, 2-18:1, 4-16:1):PC (1-16:1, 2-18:1) acyltransferase, mitochondrial membrane (r_2785), EC 2.3.1.23
   monolysocardiolipin (1-16:0, 2-18:1, 4-16:1) + phosphatidylcholine (1-16:1, 2-18:1) <=> cardiolipin (1-16:0, 2-18:1, 3-18:1, 4-16:1) + 1-acylglycerophosphocholine (16:1)  (mitochondrial membrane)
   Genes: TAZ1 [YPR140W]
   Evidence: PMID 22345606

286. MLCL (1-16:0, 2-18:1, 4-16:1):PC (1-18:1, 2-18:1) acyltransferase, mitochondrial membrane (r_2787), EC 2.3.1.23
   monolysocardiolipin (1-16:0, 2-18:1, 4-16:1) + phosphatidylcholine (1-18:1, 2-18:1) <=> cardiolipin (1-16:0, 2-18:1, 3-18:1, 4-16:1) + 1-acylglycerophosphocholine (18:1)  (mitochondrial membrane)
   Genes: TAZ1 [YPR140W]
   Evidence: PMID 22345606

287. MLCL (1-16:0, 2-18:1, 4-18:1):PC (1-18:1, 2-16:1) acyltransferase, mitochondrial membrane (r_2791), EC 2.3.1.23
   monolysocardiolipin (1-16:0, 2-18:1, 4-18:1) + phosphatidylcholine (1-18:1, 2-16:1) <=> cardiolipin (1-16:0, 2-18:1, 3-16:1, 4-18:1) + 1-acylglycerophosphocholine (18:1)  (mitochondrial membrane)
   Genes: TAZ1 [YPR140W]
   Evidence: PMID 22345606

288. MLCL (1-16:0, 2-18:1, 4-18:1):PC (1-16:0, 2-16:1) acyltransferase, mitochondrial membrane (r_2788), EC 2.3.1.23
   monolysocardiolipin (1-16:0, 2-18:1, 4-18:1) + phosphatidylcholine (1-16:0, 2-16:1) <=> cardiolipin (1-16:0, 2-18:1, 3-16:1, 4-18:1) + 1-acylglycerophosphocholine (16:0)  (mitochondrial membrane)
   Genes: TAZ1 [YPR140W]
   Evidence: PMID 22345606

289. MLCL (1-16:0, 2-18:1, 4-18:1):PC (1-16:1, 2-16:1) acyltransferase, mitochondrial membrane (r_2789), EC 2.3.1.23
   monolysocardiolipin (1-16:0, 2-18:1, 4-18:1) + phosphatidylcholine (1-16:1, 2-16:1) <=> cardiolipin (1-16:0, 2-18:1, 3-16:1, 4-18:1) + 1-acylglycerophosphocholine (16:1)  (mitochondrial membrane)
   Genes: TAZ1 [YPR140W]
   Evidence: PMID 22345606

290. MLCL (1-16:0, 2-18:1, 4-18:1):PC (1-18:0, 2-16:1) acyltransferase, mitochondrial membrane (r_2790), EC 2.3.1.23
   monolysocardiolipin (1-16:0, 2-18:1, 4-18:1) + phosphatidylcholine (1-18:0, 2-16:1) <=> cardiolipin (1-16:0, 2-18:1, 3-16:1, 4-18:1) + 1-acylglycerophosphocholine (18:0)  (mitochondrial membrane)
   Genes: TAZ1 [YPR140W]
   Evidence: PMID 22345606

291. MLCL (1-16:0, 2-18:1, 4-18:1):PC (1-18:0, 2-18:1) acyltransferase, mitochondrial membrane (r_2794), EC 2.3.1.23
   monolysocardiolipin (1-16:0, 2-18:1, 4-18:1) + phosphatidylcholine (1-18:0, 2-18:1) <=> 1-acylglycerophosphocholine (18:0) + cardiolipin (1-16:0, 2-18:1, 3-18:1, 4-18:1)  (mitochondrial membrane)
   Genes: TAZ1 [YPR140W]
   Evidence: PMID 22345606

292. MLCL (1-16:1, 2-18:1, 4-18:1):PC (1-18:0, 2-18:1) acyltransferase, mitochondrial membrane (r_2810), EC 2.3.1.23
   monolysocardiolipin (1-16:1, 2-18:1, 4-18:1) + phosphatidylcholine (1-18:0, 2-18:1) <=> 1-acylglycerophosphocholine (18:0) + cardiolipin (1-16:1, 2-18:1, 3-18:1, 4-18:1)  (mitochondrial membrane)
   Genes: TAZ1 [YPR140W]
   Evidence: PMID 22345606

293. lysoPC acyltransferase (1-18:0, 2-16:1), mitochondrial membrane (r_2816)
   1-acylglycerophosphocholine (18:0) + palmitoleoyl-CoA(4-) => phosphatidylcholine (1-18:0, 2-16:1) + CoA  (mitochondrial membrane)

294. lysoPC acyltransferase (1-18:0, 2-18:1), mitochondrial membrane (r_2817)
   1-acylglycerophosphocholine (18:0) + oleoyl-CoA => phosphatidylcholine (1-18:0, 2-18:1) + CoA  (mitochondrial membrane)

295. MLCL (1-16:1, 2-18:1, 4-18:1):PC (1-16:0, 2-18:1) acyltransferase, mitochondrial membrane (r_2808), EC 2.3.1.23
   monolysocardiolipin (1-16:1, 2-18:1, 4-18:1) + phosphatidylcholine (1-16:0, 2-18:1) <=> 1-acylglycerophosphocholine (16:0) + cardiolipin (1-16:1, 2-18:1, 3-18:1, 4-18:1)  (mitochondrial membrane)
   Genes: TAZ1 [YPR140W]
   Evidence: PMID 22345606

296. MLCL (2-18:1, 3-16:0, 4-16:1):PC (1-16:0, 2-18:1) acyltransferase, mitochondrial membrane (r_2672), EC 2.3.1.23
   monolysocardiolipin (2-18:1, 3-16:0, 4-16:1) + phosphatidylcholine (1-16:0, 2-18:1) <=> 1-acylglycerophosphocholine (16:0) + cardiolipin (1-18:1, 2-18:1, 3-16:0, 4-16:1)  (mitochondrial membrane)
   Genes: TAZ1 [YPR140W]
   Evidence: PMID 22345606

297. MLCL (2-18:1, 3-16:1, 4-16:1):PC (1-16:0, 2-18:1) acyltransferase, mitochondrial membrane (r_2680), EC 2.3.1.23
   monolysocardiolipin (2-18:1, 3-16:1, 4-16:1) + phosphatidylcholine (1-16:0, 2-18:1) <=> 1-acylglycerophosphocholine (16:0) + cardiolipin (1-18:1, 2-18:1, 3-16:1, 4-16:1)  (mitochondrial membrane)
   Genes: TAZ1 [YPR140W]
   Evidence: PMID 22345606

298. MLCL (2-18:1, 3-18:0, 4-16:1):PC (1-16:0, 2-18:1) acyltransferase, mitochondrial membrane (r_2688), EC 2.3.1.23
   monolysocardiolipin (2-18:1, 3-18:0, 4-16:1) + phosphatidylcholine (1-16:0, 2-18:1) <=> 1-acylglycerophosphocholine (16:0) + cardiolipin (1-18:1, 2-18:1, 3-18:0, 4-16:1)  (mitochondrial membrane)
   Genes: TAZ1 [YPR140W]
   Evidence: PMID 22345606

299. MLCL (2-18:1, 3-18:1, 4-16:1):PC (1-16:0, 2-18:1) acyltransferase, mitochondrial membrane (r_2696), EC 2.3.1.23
   monolysocardiolipin (2-18:1, 3-18:1, 4-16:1) + phosphatidylcholine (1-16:0, 2-18:1) <=> 1-acylglycerophosphocholine (16:0) + cardiolipin (1-18:1, 2-18:1, 3-18:1, 4-16:1)  (mitochondrial membrane)
   Genes: TAZ1 [YPR140W]
   Evidence: PMID 22345606

300. MLCL (2-18:1, 3-16:0, 4-18:1):PC (1-16:0, 2-18:1) acyltransferase, mitochondrial membrane (r_2704), EC 2.3.1.23
   monolysocardiolipin (2-18:1, 3-16:0, 4-18:1) + phosphatidylcholine (1-16:0, 2-18:1) <=> 1-acylglycerophosphocholine (16:0) + cardiolipin (1-18:1, 2-18:1, 3-16:0, 4-18:1)  (mitochondrial membrane)
   Genes: TAZ1 [YPR140W]
   Evidence: PMID 22345606

301. MLCL (2-18:1, 3-16:1, 4-18:1):PC (1-16:0, 2-18:1) acyltransferase, mitochondrial membrane (r_2712), EC 2.3.1.23
   monolysocardiolipin (2-18:1, 3-16:1, 4-18:1) + phosphatidylcholine (1-16:0, 2-18:1) <=> 1-acylglycerophosphocholine (16:0) + cardiolipin (1-18:1, 2-18:1, 3-16:1, 4-18:1)  (mitochondrial membrane)
   Genes: TAZ1 [YPR140W]
   Evidence: PMID 22345606

302. MLCL (1-16:0, 2-16:1, 4-18:1):PC (1-16:0, 2-18:1) acyltransferase, mitochondrial membrane (r_2728), EC 2.3.1.23
   monolysocardiolipin (1-16:0, 2-16:1, 4-18:1) + phosphatidylcholine (1-16:0, 2-18:1) <=> 1-acylglycerophosphocholine (16:0) + cardiolipin (1-16:0, 2-16:1, 3-18:1, 4-18:1)  (mitochondrial membrane)
   Genes: TAZ1 [YPR140W]
   Evidence: PMID 22345606

303. MLCL (1-16:1, 2-16:1, 4-18:1):PC (1-16:0, 2-18:1) acyltransferase, mitochondrial membrane (r_2744), EC 2.3.1.23
   monolysocardiolipin (1-16:1, 2-16:1, 4-18:1) + phosphatidylcholine (1-16:0, 2-18:1) <=> 1-acylglycerophosphocholine (16:0) + cardiolipin (1-16:1, 2-16:1, 3-18:1, 4-18:1)  (mitochondrial membrane)
   Genes: TAZ1 [YPR140W]
   Evidence: PMID 22345606

304. MLCL (1-18:0, 2-16:1, 4-18:1):PC (1-16:0, 2-18:1) acyltransferase, mitochondrial membrane (r_2760), EC 2.3.1.23
   monolysocardiolipin (1-18:0, 2-16:1, 4-18:1) + phosphatidylcholine (1-16:0, 2-18:1) <=> 1-acylglycerophosphocholine (16:0) + cardiolipin (1-18:0, 2-16:1, 3-18:1, 4-18:1)  (mitochondrial membrane)
   Genes: TAZ1 [YPR140W]
   Evidence: PMID 22345606

305. MLCL (1-18:1, 2-16:1, 4-18:1):PC (1-16:0, 2-18:1) acyltransferase, mitochondrial membrane (r_2776), EC 2.3.1.23
   monolysocardiolipin (1-18:1, 2-16:1, 4-18:1) + phosphatidylcholine (1-16:0, 2-18:1) <=> 1-acylglycerophosphocholine (16:0) + cardiolipin (1-18:1, 2-16:1, 3-18:1, 4-18:1)  (mitochondrial membrane)
   Genes: TAZ1 [YPR140W]
   Evidence: PMID 22345606

306. MLCL (1-16:0, 2-18:1, 4-18:1):PC (1-16:0, 2-18:1) acyltransferase, mitochondrial membrane (r_2792), EC 2.3.1.23
   monolysocardiolipin (1-16:0, 2-18:1, 4-18:1) + phosphatidylcholine (1-16:0, 2-18:1) <=> 1-acylglycerophosphocholine (16:0) + cardiolipin (1-16:0, 2-18:1, 3-18:1, 4-18:1)  (mitochondrial membrane)
   Genes: TAZ1 [YPR140W]
   Evidence: PMID 22345606

307. lysoPC acyltransferase (1-16:0, 2-16:1), mitochondrial membrane (r_2812)
   1-acylglycerophosphocholine (16:0) + palmitoleoyl-CoA(4-) => phosphatidylcholine (1-16:0, 2-16:1) + CoA  (mitochondrial membrane)

308. lysoPC acyltransferase (1-16:0, 2-18:1), mitochondrial membrane (r_2813)
   1-acylglycerophosphocholine (16:0) + oleoyl-CoA => phosphatidylcholine (1-16:0, 2-18:1) + CoA  (mitochondrial membrane)

309. MLCL (1-16:0, 2-18:1, 4-18:1):PC (1-16:1, 2-18:1) acyltransferase, mitochondrial membrane (r_2793), EC 2.3.1.23
   monolysocardiolipin (1-16:0, 2-18:1, 4-18:1) + phosphatidylcholine (1-16:1, 2-18:1) <=> 1-acylglycerophosphocholine (16:1) + cardiolipin (1-16:0, 2-18:1, 3-18:1, 4-18:1)  (mitochondrial membrane)
   Genes: TAZ1 [YPR140W]
   Evidence: PMID 22345606

310. MLCL (2-18:1, 3-16:0, 4-16:1):PC (1-16:1, 2-18:1) acyltransferase, mitochondrial membrane (r_2673), EC 2.3.1.23
   monolysocardiolipin (2-18:1, 3-16:0, 4-16:1) + phosphatidylcholine (1-16:1, 2-18:1) <=> 1-acylglycerophosphocholine (16:1) + cardiolipin (1-18:1, 2-18:1, 3-16:0, 4-16:1)  (mitochondrial membrane)
   Genes: TAZ1 [YPR140W]
   Evidence: PMID 22345606

311. MLCL (2-18:1, 3-16:1, 4-16:1):PC (1-16:1, 2-18:1) acyltransferase, mitochondrial membrane (r_2681), EC 2.3.1.23
   monolysocardiolipin (2-18:1, 3-16:1, 4-16:1) + phosphatidylcholine (1-16:1, 2-18:1) <=> 1-acylglycerophosphocholine (16:1) + cardiolipin (1-18:1, 2-18:1, 3-16:1, 4-16:1)  (mitochondrial membrane)
   Genes: TAZ1 [YPR140W]
   Evidence: PMID 22345606

312. MLCL (2-18:1, 3-18:0, 4-16:1):PC (1-16:1, 2-18:1) acyltransferase, mitochondrial membrane (r_2689), EC 2.3.1.23
   monolysocardiolipin (2-18:1, 3-18:0, 4-16:1) + phosphatidylcholine (1-16:1, 2-18:1) <=> 1-acylglycerophosphocholine (16:1) + cardiolipin (1-18:1, 2-18:1, 3-18:0, 4-16:1)  (mitochondrial membrane)
   Genes: TAZ1 [YPR140W]
   Evidence: PMID 22345606

313. MLCL (2-18:1, 3-18:1, 4-16:1):PC (1-16:1, 2-18:1) acyltransferase, mitochondrial membrane (r_2697), EC 2.3.1.23
   monolysocardiolipin (2-18:1, 3-18:1, 4-16:1) + phosphatidylcholine (1-16:1, 2-18:1) <=> 1-acylglycerophosphocholine (16:1) + cardiolipin (1-18:1, 2-18:1, 3-18:1, 4-16:1)  (mitochondrial membrane)
   Genes: TAZ1 [YPR140W]
   Evidence: PMID 22345606

314. MLCL (2-18:1, 3-16:0, 4-18:1):PC (1-16:1, 2-18:1) acyltransferase, mitochondrial membrane (r_2705), EC 2.3.1.23
   monolysocardiolipin (2-18:1, 3-16:0, 4-18:1) + phosphatidylcholine (1-16:1, 2-18:1) <=> 1-acylglycerophosphocholine (16:1) + cardiolipin (1-18:1, 2-18:1, 3-16:0, 4-18:1)  (mitochondrial membrane)
   Genes: TAZ1 [YPR140W]
   Evidence: PMID 22345606

315. MLCL (2-18:1, 3-16:1, 4-18:1):PC (1-16:1, 2-18:1) acyltransferase, mitochondrial membrane (r_2713), EC 2.3.1.23
   monolysocardiolipin (2-18:1, 3-16:1, 4-18:1) + phosphatidylcholine (1-16:1, 2-18:1) <=> 1-acylglycerophosphocholine (16:1) + cardiolipin (1-18:1, 2-18:1, 3-16:1, 4-18:1)  (mitochondrial membrane)
   Genes: TAZ1 [YPR140W]
   Evidence: PMID 22345606

316. MLCL (1-16:0, 2-16:1, 4-18:1):PC (1-16:1, 2-18:1) acyltransferase, mitochondrial membrane (r_2729), EC 2.3.1.23
   monolysocardiolipin (1-16:0, 2-16:1, 4-18:1) + phosphatidylcholine (1-16:1, 2-18:1) <=> 1-acylglycerophosphocholine (16:1) + cardiolipin (1-16:0, 2-16:1, 3-18:1, 4-18:1)  (mitochondrial membrane)
   Genes: TAZ1 [YPR140W]
   Evidence: PMID 22345606

317. MLCL (1-16:1, 2-16:1, 4-18:1):PC (1-16:1, 2-18:1) acyltransferase, mitochondrial membrane (r_2745), EC 2.3.1.23
   monolysocardiolipin (1-16:1, 2-16:1, 4-18:1) + phosphatidylcholine (1-16:1, 2-18:1) <=> 1-acylglycerophosphocholine (16:1) + cardiolipin (1-16:1, 2-16:1, 3-18:1, 4-18:1)  (mitochondrial membrane)
   Genes: TAZ1 [YPR140W]
   Evidence: PMID 22345606

318. MLCL (1-18:0, 2-16:1, 4-18:1):PC (1-16:1, 2-18:1) acyltransferase, mitochondrial membrane (r_2761), EC 2.3.1.23
   monolysocardiolipin (1-18:0, 2-16:1, 4-18:1) + phosphatidylcholine (1-16:1, 2-18:1) <=> 1-acylglycerophosphocholine (16:1) + cardiolipin (1-18:0, 2-16:1, 3-18:1, 4-18:1)  (mitochondrial membrane)
   Genes: TAZ1 [YPR140W]
   Evidence: PMID 22345606

319. MLCL (1-18:1, 2-16:1, 4-18:1):PC (1-16:1, 2-18:1) acyltransferase, mitochondrial membrane (r_2777), EC 2.3.1.23
   monolysocardiolipin (1-18:1, 2-16:1, 4-18:1) + phosphatidylcholine (1-16:1, 2-18:1) <=> 1-acylglycerophosphocholine (16:1) + cardiolipin (1-18:1, 2-16:1, 3-18:1, 4-18:1)  (mitochondrial membrane)
   Genes: TAZ1 [YPR140W]
   Evidence: PMID 22345606

320. MLCL (1-16:1, 2-18:1, 4-18:1):PC (1-16:1, 2-18:1) acyltransferase, mitochondrial membrane (r_2809), EC 2.3.1.23
   monolysocardiolipin (1-16:1, 2-18:1, 4-18:1) + phosphatidylcholine (1-16:1, 2-18:1) <=> 1-acylglycerophosphocholine (16:1) + cardiolipin (1-16:1, 2-18:1, 3-18:1, 4-18:1)  (mitochondrial membrane)
   Genes: TAZ1 [YPR140W]
   Evidence: PMID 22345606

321. lysoPC acyltransferase (1-16:1, 2-16:1), mitochondrial membrane (r_2814)
   1-acylglycerophosphocholine (16:1) + palmitoleoyl-CoA(4-) => phosphatidylcholine (1-16:1, 2-16:1) + CoA  (mitochondrial membrane)

322. lysoPC acyltransferase (1-16:1, 2-18:1), mitochondrial membrane (r_2815)
   1-acylglycerophosphocholine (16:1) + oleoyl-CoA => phosphatidylcholine (1-16:1, 2-18:1) + CoA  (mitochondrial membrane)

323. MLCL (1-16:1, 2-18:1, 4-18:1):PC (1-18:1, 2-18:1) acyltransferase, mitochondrial membrane (r_2811), EC 2.3.1.23
   monolysocardiolipin (1-16:1, 2-18:1, 4-18:1) + phosphatidylcholine (1-18:1, 2-18:1) <=> 1-acylglycerophosphocholine (18:1) + cardiolipin (1-16:1, 2-18:1, 3-18:1, 4-18:1)  (mitochondrial membrane)
   Genes: TAZ1 [YPR140W]
   Evidence: PMID 22345606

324. MLCL (1-16:0, 2-18:1, 4-18:1):PC (1-18:1, 2-18:1) acyltransferase, mitochondrial membrane (r_2795), EC 2.3.1.23
   monolysocardiolipin (1-16:0, 2-18:1, 4-18:1) + phosphatidylcholine (1-18:1, 2-18:1) <=> 1-acylglycerophosphocholine (18:1) + cardiolipin (1-16:0, 2-18:1, 3-18:1, 4-18:1)  (mitochondrial membrane)
   Genes: TAZ1 [YPR140W]
   Evidence: PMID 22345606

325. lysoPC acyltransferase (1-18:1, 2-16:1), mitochondrial membrane (r_2818)
   1-acylglycerophosphocholine (18:1) + palmitoleoyl-CoA(4-) => phosphatidylcholine (1-18:1, 2-16:1) + CoA  (mitochondrial membrane)

326. lysoPC acyltransferase (1-18:1, 2-18:1), mitochondrial membrane (r_2819)
   1-acylglycerophosphocholine (18:1) + oleoyl-CoA => phosphatidylcholine (1-18:1, 2-18:1) + CoA  (mitochondrial membrane)